iCW773_cbb (kaistsystemsbiology/MEResource), a genome-scale metabolic model of an organism or community that the file does not name: subsystems with one or two reactions
The model file names no subsystems; reactions are grouped by the subsystem or pathway that their identifiers have in BiGG, VMH, KEGG or MetaCyc, so a group may be only a fragment of its pathway.

Nucleotide Metabolism
1. adenylate kinase, EC 2.7.4.3
   ATP + dAMP <=> ADP + dADP  (cytoplasm)
   Genes: cg0648 [g18]

Murein Recycling
1. N-Acetyl-D-glucosamine(anhydrous)N-Acetylmuramyl-tetrapeptide amidase
   N-Acetyl-D-glucosamine(anhydrous)N-Acetylmuramyl-tetrapeptide + H2O => L-alanine-D-glutamate-meso-2,6-diaminoheptanedioate-D-alanine + N-Acetyl-D-glucosamine(anhydrous)N-Acetylmuramic acid  (cytoplasm)
   Genes: cg0789 [g28]

Glycine, serine and threonine metabolism
1. betaine-aldehyde dehydrogenase, EC 1.2.1.8
   Betaine aldehyde + H2O + Nicotinamide adenine dinucleotide => Glycine betaine + 2 H+ + Nicotinamide adenine dinucleotide - reduced  (cytoplasm)
   Genes: cg0637 [g67]

Alternate Carbon and Nitrogen source, Amines and Polyamines Metabolism
1. betaine-aldehyde dehydrogenase, EC 1.2.1.8
   Betaine aldehyde + H2O + Nicotinamide adenine dinucleotide phosphate => Glycine betaine + 2 H+ + Nicotinamide adenine dinucleotide phosphate - reduced  (cytoplasm)
   Genes: cg0637 [g67]

Butanoate metabolism
1. HCO3 equilibration reaction, EC 4.2.1.1
   CO2 + H2O <=> H+ + Bicarbonate  (cytoplasm)
   Genes: cg2954 [g104]

Sulfur metabolism
1. sulfite reductase (NADPH2)
   5 H+ + 3 Nicotinamide adenine dinucleotide phosphate - reduced + Sulfite => 3 H2O + Hydrogen sulfide + 3 Nicotinamide adenine dinucleotide phosphate  (cytoplasm)
   Genes: cg3118 [g107] and cg3119 [g108]

Glyoxylate Metabolism
1. glycerate kinase, EC 2.7.1.31
   ATP + (R)-Glycerate => 3-Phospho-D-glycerate + ADP + H+  (cytoplasm)
   Genes: cg2283 [g207]

ROS Detoxification
1. catalase, EC 1.11.1.21, 1.11.1.6
   2 Hydrogen peroxide => 2 H2O + O2  (cytoplasm)
   Genes: cg0310 [g272]
2. superoxide dismutase, EC 1.15.1.1
   2 H+ + 2 Superoxide anion => Hydrogen peroxide + O2  (cytoplasm)
   Genes: cg3237 [g491] Closed in the default model.

Fatty acid biosynthesis
1. Biotin carboxylase, EC 6.3.4.14, 6.4.1.1
   ATP + Holo-[carboxylase] + CO2 + H2O => ADP + carboxybiotin-carboxyl-carrier protein + 2 H+ + Phosphate  (cytoplasm)

Inositol phosphate metabolism
1. myo-inositol 1-phosphate synthase, EC 5.5.1.4
   D-Glucose 6-phosphate => 1D-myo-Inositol 3-phosphate  (cytoplasm)
   Genes: cg3323 [g601]

Lipopolysaccharide Biosynthesis / Recycling
1. UDP-3-O-(3-hydroxymyristoyl)glucosamine acyltransferase, EC 2.3.1.191
   (R)-3-Hydroxytetradecanoyl-[acyl-carrier protein] + UDP-3-O-(3-hydroxytetradecanoyl)-D-glucosamine => acyl carrier protein + H+ + UDP-2,3-bis(3-hydroxytetradecanoyl)glucosamine  (cytoplasm)
   Genes: cg1578 [g627] or cg2472 [g600] or cg3050 [g628] or cg3163 [g629] or cg3200 [g630]
2. UDP-N-acetylglucosamine acyltransferase, EC 2.3.1.129
   (R)-3-Hydroxytetradecanoyl-[acyl-carrier protein] + UDP-N-acetyl-D-glucosamine <=> acyl carrier protein + UDP-3-O-(3-hydroxytetradecanoyl)-N-acetylglucosamine  (cytoplasm)
   Genes: cg1578 [g627] or cg2472 [g600] or cg3050 [g628] or cg3163 [g629] or cg3200 [g630]

Methylglyoxal Metabolism
1. hydroxyacylglutathione hydrolase, EC 3.1.2.6
   H2O + (R)-S-Lactoylglutathione => Reduced glutathione + H+ + D-Lactate  (cytoplasm)
   Genes: cg0071 [g675]
2. lactoylglutathione lyase, EC 4.4.1.5
   Reduced glutathione + Methylglyoxal => (R)-S-Lactoylglutathione  (cytoplasm)
   Genes: cg1073 [g676]

Biomass and maintenance functions
1. nucleoside-triphosphatase (ATP), EC 3.6.1.15, 3.6.1.3, 3.6.1.5
   ATP + H2O => ADP + H+ + Phosphate  (cytoplasm)
2. ATP maintenance requirement, EC 3.6.1.15, 3.6.1.3, 3.6.1.5
   ATP + H2O => ADP + H+ + Phosphate  (cytoplasm)

Respiration
1. polyphosphate kinase
   ATP + Phosphate <=> ADP + Diphosphate  (cytoplasm)

Central Metabolism
1. Ribulose-bisphosphate carboxylase, EC 4.1.1.39
   D-Ribulose 1,5-bisphosphate + CO2 + H2O => 2 3-Phospho-D-glycerate + 2 H+  (cytoplasm)

Calvin cycle/Pentose phosphate pathway
1. Phosphoribulokinase, EC 2.7.1.19
   D-Ribulose 5-phosphate + ATP => D-Ribulose 1,5-bisphosphate + ADP + H+  (cytoplasm)

Methane metabolism
1. Formate dehydrogenase, EC 1.2.1.2
   Formate + Nicotinamide adenine dinucleotide => CO2 + Nicotinamide adenine dinucleotide - reduced  (cytoplasm)